Pathway: Glycerophospholipid metabolism - Nocardia farcinica NCTC11134
KEGG pathway nfr00564
Organism: Nocardia farcinica NCTC11134 (Prokaryotes > Bacteria > Actinomycetota > Nocardia)
Derived from the reference map by orthology, which does not show that the pathway is active here.
Only part of this genome's gene assignments is listed here.
Class: Metabolism > Lipid metabolism

Phosphatidylethanolamine (PE) biosynthesis, PA => PS => PE (module M00093, complete in this genome):
1. Phosphatidate => CDP-diacylglycerol. CTP + Phosphatidate <=> Diphosphate + CDP-diacylglycerol (R01799, EC 2.7.7.41). Catalysed by phosphatidate cytidylyltransferase: cdsA (ERS450000_05786).
2. CDP-diacylglycerol => Phosphatidylserine. CDP-diacylglycerol + L-Serine <=> CMP + Phosphatidylserine (R01800, EC 2.7.8.8). Catalysed by CDP-diacylglycerol---serine O-phosphatidyltransferase: ERS450000_04601.
3. Phosphatidylserine => Phosphatidylethanolamine. Phosphatidylserine <=> Phosphatidylethanolamine + CO2 (R02055, EC 4.1.1.65). Catalysed by phosphatidylserine decarboxylase: ERS450000_04600.

Further reactions:
* 1,2-Diacyl-sn-glycerol => Phosphatidate. ATP + 1,2-Diacyl-sn-glycerol <=> ADP + Phosphatidate (R02240, EC 2.7.1.107). Catalysed by diacylglycerol kinase (ATP): dagK (ERS450000_02761).
* sn-Glycero-3-phosphocholine => sn-Glycerol 3-phosphate + Choline. sn-Glycero-3-phosphocholine + H2O <=> Choline + sn-Glycerol 3-phosphate (R01030, EC 3.1.4.46). Catalysed by glycerophosphoryl diester phosphodiesterase: ugpQ (ERS450000_04116).
* sn-Glycerol 3-phosphate <=> Glycerone phosphate. sn-Glycerol 3-phosphate + NAD+ <=> Glycerone phosphate + NADH + H+ (R00842, EC 1.1.1.94). Catalysed by glycerol-3-phosphate dehydrogenase (NAD(P)+): gpsA (ERS450000_05709).
* 1-Acyl-sn-glycerol 3-phosphate => Phosphatidate. Phosphatidate + CoA <=> 1-Acyl-sn-glycerol 3-phosphate + Acyl-CoA (R02241, EC 2.3.1.51). Catalysed by 1-acyl-sn-glycerol-3-phosphate acyltransferase: ERS450000_02402.
* sn-Glycerol 3-phosphate <=> Glycerone phosphate. sn-Glycerol 3-phosphate + NADP+ <=> Glycerone phosphate + NADPH + H+ (R00844, EC 1.1.1.94). Catalysed by glycerol-3-phosphate dehydrogenase (NAD(P)+): gpsA.
* sn-Glycerol 3-phosphate <=> Glycerone phosphate. sn-Glycerol 3-phosphate + FAD <=> Glycerone phosphate + FADH2 (R00848, EC 1.1.5.3). Catalysed by glycerol-3-phosphate dehydrogenase: glpD_1 (ERS450000_02764), glpD_2 (ERS450000_03145).
* sn-Glycerol 3-phosphate => 1-Acyl-sn-glycerol 3-phosphate. sn-Glycerol 3-phosphate + Acyl-CoA <=> 1-Acyl-sn-glycerol 3-phosphate + CoA (R00851, EC 2.3.1.15). Catalysed by glycerol-3-phosphate O-acyltransferase: plsB (ERS450000_03589).
* Ethanolamine <=> Acetaldehyde. Ethanolamine <=> Acetaldehyde + Ammonia (R00749, EC 4.3.1.7). Catalysed by ethanolamine ammonia-lyase large subunit: eutB (ERS450000_01911); ethanolamine ammonia-lyase small subunit: eutC (ERS450000_01910).
* sn-Glycero-3-phosphoethanolamine => Ethanolamine + sn-Glycerol 3-phosphate. sn-Glycero-3-phosphoethanolamine + H2O <=> Ethanolamine + sn-Glycerol 3-phosphate (R01470, EC 3.1.4.46). Catalysed by glycerophosphoryl diester phosphodiesterase: ugpQ.
* CDP-diacylglycerol => Phosphatidylglycerophosphate. CDP-diacylglycerol + sn-Glycerol 3-phosphate <=> CMP + Phosphatidylglycerophosphate (R01801, EC 2.7.8.5). Catalysed by CDP-diacylglycerol---glycerol-3-phosphate 3-phosphatidyltransferase: pgsA2_1 (ERS450000_00041).
* CDP-diacylglycerol + Phosphatidylglycerol => Cardiolipin. Phosphatidylglycerol + CDP-diacylglycerol <=> Cardiolipin + CMP (R02030, EC 2.7.8.41). Catalysed by cardiolipin synthase (CMP-forming): pgsA2_2 (ERS450000_01613).

Modules complete in this genome:
* Phosphatidylethanolamine (PE) biosynthesis, PA => PS => PE (M00093)
